One subsystem of SRR9274607.asm1 (Gibbons-Lab/2021_microbiome_course_data), a genome-scale metabolic model of an organism or community that the file does not name: 17 reactions and 27 genes.
The model file names no subsystems; reactions are grouped by the subsystem or pathway that their identifiers have in BiGG, VMH, KEGG or MetaCyc, so a group may be only a fragment of its pathway.

reaction | equation | compartment | EC | gene rule | PMID
3-sulfino-alanine transaminase (irreversible) | 3-Sulfino-L-alanine + 2-Oxoglutarate + H+ <-> 3-Sulfinopyruvate + L-Glutamate | cytosol | 2.6.1.1 | k141_1150_66 or k141_907_80 | -
Alanyl aminopeptidase (cys-gly) | Cys Gly + H2O -> L-Cysteine + Glycine | cytosol | 3.4.11.1, 3.4.11.2, 3.4.11.23, 3.4.13.-, 3.4.13.18 | k141_1861_179 or k141_1916_27 or k141_844_31 or (k141_128_36 and k141_2016_114) | -
Cysteine Desulfhydrase | L-Cysteine + H2O -> Hydrogen sulfide + Ammonium + Pyruvate | cytosol | 4.4.1.1, 4.4.1.28, 4.4.1.8 | k141_1045_1 or k141_1150_164 or k141_1150_46 or k141_1245_11 or k141_907_52 | -
Cysteine synthase | O-Acetyl-L-serine + Hydrogen sulfide -> Acetate + L-Cysteine + H+ | cytosol | 2.5.1.47, 2.5.1.65 | k141_566_63 or k141_882_9 or k141_907_52 | -
Cysteine desulfurase | L-Cysteine <-> L-Alanine + Sulfur | cytosol | - | k141_1339_29 | -
Cysteine transaminase | 2-Oxoglutarate + L-Cysteine -> L-Glutamate + Mercaptopyruvate | cytosol | 2.6.1.1, 2.6.1.3 | k141_1150_66 or k141_1988_51 or k141_907_80 | -
Cysteine synthase | O-Acetyl-L-serine + Hydrogen sulfide -> Acetate + L-Cysteine + H+ | cytosol | 2.5.1.47, 2.5.1.65 | k141_566_63 | -
ASPA2 | 3-Sulfino-L-alanine + 2-Oxoglutarate + H+ -> 3-Sulfinopyruvate + L-Glutamate | cytosol | - | k141_907_80 | -
Sulfate adenyltransferase | ATP + GTP + H2O + Sulfate -> Adenosine 5'-phosphosulfate + GDP + Phosphate + Diphosphate | cytosol | 2.7.7.4 | k141_1319_25 and k141_1319_26 | -
Adenylyl-sulfate kinase | Adenosine 5'-phosphosulfate + ATP -> ADP + H+ + 3'-Phosphoadenylyl sulfate | cytosol | 2.7.1.25 | k141_1319_25 or k141_1319_27 or (k141_1319_25 and k141_1319_26) | -
Phosphoadenylyl-sulfate reductase (thioredoxin) | 3'-Phosphoadenylyl sulfate + Reduced thioredoxin -> 2 H+ + Adenosine 3',5'-bisphosphate + Sulfite + Oxidized thioredoxin | cytosol | 1.8.4.8 | k141_1358_29 or k141_545_4 or k141_570_33 | -
3',5'-bisphosphate nucleotidase | H2O + Adenosine 3',5'-bisphosphate -> AMP + Phosphate | cytosol | 3.1.3.7, 3.1.3.97 | k141_1319_29 | -
Sulfite reductase (NADPH2) | 5 H+ + 3 NADPH + Sulfite -> 3 H2O + Hydrogen sulfide + 3 NADP+ | cytosol | 1.8.1.2 | k141_30_56 or k141_844_77 | -
Serine O-acetyltransferase | Acetyl-CoA + L-Serine <-> O-Acetyl-L-serine + CoA | cytosol | 2.3.1.30 | k141_564_70 | -
Cysteine synthase  Thiosulfate | O-Acetyl-L-serine + Reduced thioredoxin + Thiosulfate -> Acetate + L-Cysteine + H+ + Sulfite + Oxidized thioredoxin | cytosol | 2.5.1.47, 2.5.1.49, 4.2.99.8 | k141_566_63 or k141_907_52 | -
O-acetyl-L-serine sulfhydrylase | O-Acetyl-L-serine + Thiosulfate -> Acetate + S-Sulfo-L-cysteine | cytosol | 2.5.1.47 | k141_566_63 or k141_71_50 | -
S-sulfo-L-cysteine sulfite lyase | 2 Reduced glutathione + S-Sulfo-L-cysteine -> L-Cysteine + Oxidized glutathione + H+ + Sulfite | cytosol | - | - | -

Subsystem: Cysteine Metabolism